One subsystem of blankName (saracardoso/Metabolic_Models), a genome-scale metabolic model of Homo sapiens: 15 reactions and 45 genes.

- 5-formiminotetrahydrofolate + glutamate → H+ + N-formimino-L-glutamate + THF in the cytosol. MAR04658 (EC 2.1.2.5), encoded by FTCD. PMID 10773664, 13672973, 14697341, 15272307, 7050870, 9677387. KEGG R02287; MetaNetX MNXR100281. Closed in the default model.
- 4-aminobutyrate + ATP + histidine → AMP + H+ + homocarnosine + PPi in the cytosol. Formation of homocarnosine (EC 6.3.2.11), encoded by CARNS1. PMID 448355, 487087. KEGG R01991; MetaNetX MNXR105344. Closed in the default model.
- H2O + homocarnosine → 4-aminobutyrate + histidine in the cytosol. Hydrolysis of homocarnosine (EC 3.4.13.18, 3.4.13.20), encoded by CNDP2 or CNDP1. PMID 2334521, 4026801. KEGG R01992; MetaNetX MNXR95133.
- H+ + histidine → CO2 + histamine in the cytosol. MAR04428 (EC 4.1.1.22, 4.1.1.28), encoded by DDC or HDC. PMID 11513473, 6778871. KEGG R01167; MetaNetX MNXR100581.
- histamine + SAM → H+ + N-methylhistamine + SAH in the cytosol. MAR04429 (EC 2.1.1.8), encoded by HNMT. Rhea 19302, 19301; KEGG R02155; MetaNetX MNXR104271.
- H2O + N-methylhistamine + O2 → H+ + H2O2 + methylimidazole-acetaldehyde + NH3 in the cytosol. MAR04430 (EC 1.4.3.4), encoded by AOC1 or MAOB or AOC3 or AOC2 or MAOA. KEGG R04674; MetaNetX MNXR101554, MNXR109037.
- H2O + methylimidazole-acetaldehyde + NAD+ → 2 H+ + methylimidazoleacetic acid + NADH in the cytosol. MAR04431 (EC 1.2.1.5), encoded by ALDH3B1 or ALDH3A1 or ALDH3B2 or ALDH1A3. KEGG R04996; MetaNetX MNXR101326, MNXR109276.
- H2O + histamine + O2 → H+ + H2O2 + imidazole-4-acetaldehyde + NH3 in the cytosol. MAR08783 (EC 1.4.3.6, 1.4.3.21, 1.4.3.22), encoded by AOC1 or AOC3 or AOC2. KEGG R02150; MetaNetX MNXR95850.
- H2O + imidazole-4-acetaldehyde + NAD+ → 2 H+ + imidazole-4-acetate + NADH in the cytosol. MAR08784 (EC 1.2.1.3), encoded by ALDH3A2 or ALDH2 or ALDH1B1 or ALDH9A1 or ALDH7A1. Rhea 31060, 31059; KEGG R04065; MetaNetX MNXR95745.
- histidine → H+ + NH3 + urocanate in the cytosol. MAR04437 (EC 4.3.1.3), encoded by HAL. PMID 9432011. Rhea 21233, 21232; KEGG R01168; MetaNetX MNXR100639.
- H2O + urocanate → 4-imidazolone-5-propanoate in the cytosol. MAR04712 (EC 4.2.1.49), encoded by UROC1. PMID 14702039. KEGG R02914; MetaNetX MNXR105150. Closed in the default model.
- 4-imidazolone-5-propanoate + H2O → H+ + N-formimino-L-glutamate in the cytosol. MAR04660 (EC 3.5.2.7), encoded by AMDHD1. PMID 13739526, 13914653. KEGG R02288; MetaNetX MNXR100896. Closed in the default model.
- histidine + SAM ⇌ H+ + SAH + 3-Methylhistidine in the cytosol. Formation of Methyl-Histidine (EC 2.1.1.-), no gene assigned. PMID 21962087.
- acetyl-CoA + S-[2-carboxy-1-(1H-imidazol-4-yl)ethyl]-L-cysteine → CoA + H+ + N-acetyl-S-[2-carboxy-1-(1H-imidazol-4-yl)ethyl]-L-cysteine in the cytosol. MAR05338 (EC 2.3.1.199), encoded by ELOVL5 or ELOVL1 or ELOVL4 or ELOVL3 or ELOVL7 or ELOVL6 or ELOVL2. PMID 8898873, 11669511. MetaNetX MNXR103988. Closed in the default model.
- H2O + N-acetyl-S-[2-carboxy-1-(1H-imidazol-4-yl)ethyl]-L-cysteine → acetate + S-[2-carboxy-1-(1H-imidazol-4-yl)ethyl]-L-cysteine in the cytosol. MAR05339 (EC 3.5.1.-), encoded by SIRT2 or SIRT6 or ACER3 or SIRT1 or SIRT5 or OARD1 or ACY3 or MACROD1 or NAAA or SIRT3 or NTAQ1 or NTAN1 or MACROD2 or SIRT7. PMID 11669511, 8898873. Closed in the default model.

Genes: CARNS1, CNDP2, CNDP1, DDC, HDC, HNMT, AOC1, MAOB, AOC3, AOC2, MAOA, ALDH3B1, ALDH3A1, ALDH3B2, ALDH1A3, HAL, FTCD, AMDHD1, UROC1, ELOVL5, ELOVL1, ELOVL4, ELOVL3, ELOVL7, ELOVL6, ELOVL2, SIRT2, SIRT6, ACER3, SIRT1, SIRT5, OARD1, ACY3, MACROD1, NAAA, SIRT3, NTAQ1, NTAN1, MACROD2, SIRT7, ALDH3A2, ALDH2, ALDH1B1, ALDH9A1, ALDH7A1

Subsystem: Histidine metabolism